Exchange/demand reaction in Salmonella enterica subsp enterica serovar Typhi str CT18
Subsystem of AGORA2 Salmonella enterica subsp enterica serovar Typhi str CT18, a genome-scale metabolic model of Salmonella enterica subsp enterica serovar Typhi str CT18, version 2.01. It holds 218 reactions and 134 genes.

- ATP + H2O => ADP + H+ + phosphate in the cytosol. Demand for ATP, Cytosolic, no gene assigned.
- => DNA replication in the cytosol. DNA replication, encoded by STY3608 and (NP_457573.1 or STY3359) and (STY3943 or NP_458107.1) and (STY3351 or NP_457567.1) and STY3940 and unknown genes and (STY1336 or NP_455783.1) and STY3775 and (STY2663 or NP_456964.1) and (NP_456817.1 or STY2499) and STY1240 and unknown genes and (STY3389 or NP_457601.1 or HCM2.0040c) and unknown gene and STY3941 and unknown gene and (HCM2.0015c or STY0254) and (STY4451 or STY4536) and STY0697 and unknown gene and (STY0528 or NP_455080.1).
- => Protein biosynthesis in the cytosol. Protein biosynthesis, encoded by (NP_458893.1 or STY4814) and STY4367 and STY4361 and (NP_455129.1 or STY0585) and STY1775 and unknown gene and (STY4379 or STY0513) and STY4750 and STY3388 and STY4362 and (STY0512 or STY3774) and STY4372 and STY4364 and STY4371 and STY4366 and STY3464 and STY1773 and STY3482 and STY4363 and STY4384 and STY4369 and STY4143 and STY3939A and STY4357 and STY4381 and (NP_455451.1 or STY0961) and STY3525 and STY4365 and STY3734 and STY4382 and (STY1778 or NP_456179.1) and STY4749 and STY0052 and (STY2654 or NP_456956.1) and STY3735 and STY4747 and unknown gene and STY4350 and unknown gene and STY4370 and (STY2109 or NP_456468.1) and (NP_454657.1 or STY0055) and STY4066 and (STY1004 or NP_455486.1) and STY2860 and (STY4390 or NP_458492.1) and (STY2384 or NP_456714.1) and STY3733 and STY4376 and (NP_457220.1 or STY2948) and STY4380 and (NP_456081.1 or STY1673) and STY3196 and STY4359 and (NP_457054.1 or STY2767) and STY1776 and STY4351 and STY3524 and STY4067 and STY4373 and STY1230 and (NP_455224.1 or STY0699) and STY4360 and STY2863 and STY3483 and STY4375 and (NP_456476.1 or STY2117) and STY0261 and STY4358 and STY4144 and NP_454851.1 and STY4377 and STY0239 and STY1772 and STY4374 and (STY4863 or STY4315 or NP_458932.1 or NP_458423.1) and STY4368.
- => RNA transcription in the cytosol. RNA transcription, encoded by STY3390 and (STY2827 or NP_457110.1) and unknown gene and (NP_455726.1 or STY2610) and STY3468 and STY3939 and STY4383 and STY3732 and unknown gene and (NP_457595.1 or STY3383) and STY2861 and STY3731 and unknown gene.
Boundary reactions, cytosol, leaves the system: 4-Hydroxy-benzyl alcohol; 5-deoxyribose; 5-Methylthio-D-ribose; S-Adenosyl-4-methylthio-2-oxobutanoate; Sodium; Biotin; 5-Deoxyadenosine; [ThiS protein].
Boundary reactions, cytosol, both ways: 4,5-dihydroxy-2,3-pentanedione; Produced biomass; Peptidoglycan polymer (n-1 subunits); 5,6-Dimethylbenzimidazole; Sulfur; Thiocarboxy-[ThiS protein].
Boundary reactions, extracellular space, both ways: (S)-propane-1,2-diol; 1,5-Diaminopentane; 2-Dehydro-3-deoxy-D-gluconate; 2-Demethylmenaquinone 8; (3,4-dihydroxyphenyl)acetate; L-dopa; 3-Hydroxyphenylacetate; 4-Aminobutanoate; 5-Aminosalicylic Acid (Mesalamine); 5-Fluorouracil; 5-Methylthioadenosine; 7-Aminoclonazepam; chenodeoxycholate; Acetate; N-Acetyl-5-Aminosalicylic Acid; Acetaldehyde; N-acetyl-D-glucosamine; N-Acetylisoniazid; N-acetylneuraminate; Adenosine; Adenosylcobalamin; 2-Oxoglutarate; D-alanine; L-alanine; L-alanyl-L-aspartate; L-alanyl-L-glutamine; L-alanyl-L-glutamate; L-alanylglycine; L-alanyl-L-histidine; L-alanyl-L-leucine; L-alanyl-L-threonine; 7-Amino Nitrozepam; L-arabinose; L-arginine; L-aspartate; benzoate; Benzamide; calcium(2+); Cob(I)alamin; Cob(II)alamin; Cadmium; L-cysteinylglycine; Chloramphenicol; Cholate; Citrate; Chloride; Carbon dioxide; Co2+; L-Carnitine; cytosine; crotonobetaine; Cu2+; L-cysteine; Cytidine; Clonazepam; 2-deoxyadenosine; deoxycholic acid; Deoxycytidine; Gemcitabine; 2,2-Difluorodeoxyuridine; glycochenodeoxycholate; Deoxyguanosine; 5,6-Dihydro-5-fluorouracil; Deoxyinosine; Dimethyl sulfide; Dimethyl sulfoxide; Dopamine; 2-deoxy-D-ribose; Deoxyuridine; Ethanolamine; Ethanol; 5-Fluorocytosine; Fe2+; Fe3+; Ferrichrome; Formate; D-Fructose; L-Fucose 1-phosphate; L-fucose; Fumarate; D-Glucose 6-phosphate; D-Galactose; D-Galactarate; galactitol; D-Galacturonate; D-Glucosamine; gamma-butyrobetaine; glycolaldehyde; glycocholate; D-glucose; D-gluconate; D-glucarate(2-); D-glucuronate; L-glutamine; L-glutamate; Glycine; Glycyl-L-asparagine; Glycyl-L-aspartate; glycine betaine; Glycerol; Glycerol 3-phosphate; Gly-Cys; Glycyl-L-glutamine; Glycyl-L-glutamate; Glycylleucine; Glycyl-L-methionine; Glycylphenylalanine; Glycylproline; Glycyl-L-tyrosine; Guanosine; proton; Water; Hydrogen sulfide; Hexadecanoate (n-C16:0); Hg2+; L-histidine; Hypoxanthine; L-isoleucine; Inosine; Isoniazid; potassium; D-lactate; L-lactate; L-leucine; L-lysine; L-malate; Maltose; Maltohexaose; maltotriose; D-Mannose; D-Mannose 6-phosphate; mannotriose (beta-1,4); Melibiose; methanol; D-Methionine; L-methionine; L-methionyl-L-alanine; L-methionine-R-sulfoxide; L-Methionine Sulfoxide; magnesium; Mn2+; D-Mannitol; Menaquinone 8; Sodium; Nitrosochloramphenicol; Ammonium; NMN; Nitrite; Nitrate; Nitrazepam, Benzalin, Neozepam.
Boundary reactions, extracellular space, both ways: O2; Oxaloacetate; octadecanoate (n-C18:0); Ornithine; oxalate(2-); Lead; p-Cresol; L-phenylalanine; Protoheme; hydrogenphosphate; Pimelate; (R)-Pantothenate; Propionate; Diphosphate; Phenylpropanoate; L-proline; Putrescine; Pyruvate; D-ribose; L-Rhamnose; D-glucitol; selenate; selenite; D-serine; L-serine; Siroheme; sulfate; Spermidine; Succinate; Taurine; taurocholate; taurochenodeoxycholate; Taurodeoxycholic acid; Thiamin; Thymidine; trimethylamine; Trimethylamine N-oxide; Trehalose; L-tryptophan; thiosulfate(2-); tetradecanoate (n-C14:0); L-tyrosine; uracil; Urea; Uridine; L-valine; Xanthine; xanthosine; aldehydo-D-xylose; Zinc.

Genes: STY3608, NP_457573.1, STY3359, STY3943, NP_458107.1, STY3351, NP_457567.1, STY3940, STY1336, NP_455783.1, STY3775, STY2663, NP_456964.1, NP_456817.1, STY2499, STY1240, STY3389, NP_457601.1, HCM2.0040c, STY3941, HCM2.0015c, STY0254, STY4451, STY4536, STY0697, STY0528, NP_455080.1, NP_458893.1, STY4814, STY4367, STY4361, NP_455129.1, STY0585, STY1775, STY4379, STY0513, STY4750, STY3388, STY4362, STY0512, STY3774, STY4372, STY4364, STY4371, STY4366, STY3464, STY1773, STY3482, STY4363, STY4384, STY4369, STY4143, STY3939A, STY4357, STY4381, NP_455451.1, STY0961, STY3525, STY4365, STY3734, STY4382, STY1778, NP_456179.1, STY4749, STY0052, STY2654, NP_456956.1, STY3735, STY4747, STY4350, STY4370, STY2109, NP_456468.1, NP_454657.1, STY0055, STY4066, STY1004, NP_455486.1, STY2860, STY4390, NP_458492.1, STY2384, NP_456714.1, STY3733, STY4376, NP_457220.1, STY2948, STY4380, NP_456081.1, STY1673, STY3196, STY4359, NP_457054.1, STY2767, STY1776, STY4351, STY3524, STY4067, STY4373, STY1230, NP_455224.1, STY0699, STY4360, STY2863, STY3483, STY4375, NP_456476.1, STY2117, STY0261, STY4358, STY4144, NP_454851.1, STY4377, STY0239, STY1772, STY4374, STY4863, STY4315, NP_458932.1, NP_458423.1, STY4368, STY3390, STY2827, NP_457110.1, NP_455726.1, STY2610, STY3468, STY3939, STY4383, STY3732, NP_457595.1, STY3383, STY2861, STY3731